Propanoate metabolism - Alteromonas sp. CI.11.F.A3
KEGG pathway altf00640
Organism: Alteromonas sp. CI.11.F.A3 (Prokaryotes > Bacteria > other Gammaproteobacteria > Alteromonas)
Projected from a reference pathway through KEGG orthologs, so not all of it need apply to this organism.
Only part of this genome's gene assignments is listed here.
Class: Metabolism > Carbohydrate metabolism

Reactions
- 2-Methylcitrate => 2-Methyl-trans-aconitate. 2-Methylcitrate <=> 2-Methyl-trans-aconitate + H2O (R11263, EC 4.2.1.117). Catalysed by 2-methylcitrate dehydratase (2-methyl-trans-aconitate forming): acnD (R1T43_05015).
- (2S,3R)-3-Hydroxybutane-1,2,3-tricarboxylate <=> Succinate. (2S,3R)-3-Hydroxybutane-1,2,3-tricarboxylate <=> Pyruvate + Succinate (R00409, EC 4.1.3.30). Catalysed by methylisocitrate lyase: prpB (R1T43_05025).
- Propanoyl-CoA <=> Propionyladenylate. Propionyladenylate + CoA <=> AMP + Propanoyl-CoA (R00926, EC 6.2.1.1). Catalysed by acetyl-CoA synthetase: acs (R1T43_03525).
- Propionyladenylate <=> Propanoate. ATP + Propanoate <=> Diphosphate + Propionyladenylate (R01354, EC 6.2.1.1). Catalysed by acetyl-CoA synthetase: acs.
- Enzyme N6-(dihydrolipoyl)lysine => Enzyme N6-(lipoyl)lysine. Enzyme N6-(dihydrolipoyl)lysine + NAD+ <=> Enzyme N6-(lipoyl)lysine + NADH + H+ (R07618, EC 1.8.1.4). Catalysed by dihydrolipoyl dehydrogenase: lpdA (R1T43_05585).
- Acetyl-CoA => Malonyl-CoA. ATP + Acetyl-CoA + HCO3- <=> ADP + Orthophosphate + Malonyl-CoA (R00742, EC 6.4.1.2). Catalysed by acetyl-CoA carboxylase, biotin carboxylase subunit: accC (R1T43_01510).
- Succinate <=> Succinyl-CoA. ATP + Succinate + CoA <=> ADP + Orthophosphate + Succinyl-CoA (R00405, EC 6.2.1.5). Catalysed by succinyl-CoA synthetase alpha subunit: sucD (R1T43_10275); succinyl-CoA synthetase beta subunit: sucC (R1T43_10270).
